# Glycine, serine and threonine metabolism - Limosilactobacillus reuteri subsp. reuteri DSM 20016
KEGG pathway lre00260
Organism: Limosilactobacillus reuteri subsp. reuteri DSM 20016 (Prokaryotes > Bacteria > Bacilli > Limosilactobacillus)
Genes are placed on KEGG's reference pathway by orthology. The organism may not use every step.
Class: Metabolism > Amino acid metabolism

Reactions:
- L-Aspartate => 4-Phospho-L-aspartate. ATP + L-Aspartate <=> ADP + 4-Phospho-L-aspartate (R00480, EC 2.7.2.4). Catalysed by aspartate kinase: Lreu_0611.
- 4-Phospho-L-aspartate => L-Aspartate 4-semialdehyde. L-Aspartate 4-semialdehyde + Orthophosphate + NADP+ <=> 4-Phospho-L-aspartate + NADPH + H+ (R02291, EC 1.2.1.11). Catalysed by aspartate-semialdehyde dehydrogenase: Lreu_0618.
- Glycine <=> L-Serine. 5,10-Methylenetetrahydrofolate + Glycine + H2O <=> Tetrahydrofolate + L-Serine (R00945, EC 2.1.2.1). Catalysed by glycine hydroxymethyltransferase: Lreu_0455.
- L-Serine => Pyruvate. L-Serine <=> Pyruvate + Ammonia (R00220, EC 4.3.1.17). Catalysed by L-serine dehydratase: Lreu_1073, Lreu_1074.
- Dihydrolipoylprotein => Lipoylprotein. Dihydrolipoylprotein + NAD+ <=> Lipoylprotein + NADH + H+ (R03815, EC 1.8.1.4). Catalysed by dihydrolipoyl dehydrogenase: Lreu_0634.
- D-Glycerate => 2-Phospho-D-glycerate. D-Glycerate + ATP <=> 2-Phospho-D-glycerate + ADP (R08572, EC 2.7.1.165). Catalysed by glycerate 2-kinase: Lreu_0622.
- 2-Phospho-D-glycerate <=> 3-Phospho-D-glycerate (R01518, EC 5.4.2.11). Catalysed by 2,3-bisphosphoglycerate-dependent phosphoglycerate mutase: Lreu_0146, Lreu_0291.
